# Cardiolipin Biosynthesis CL(20:5(5Z,8Z,11Z,14Z,17Z)/20:5(5Z,8Z,11Z,14Z,17Z)/16:1(9Z)/20:4(5Z,8Z,11Z,14Z)) (SMP0252105)

Organism: Homo sapiens
Category: Metabolite Pathway / Metabolic

## Description
Cardiolipin (CL) is an important component of the inner mitochondrial membrane where it constitutes about 20% of the total lipid composition. It is essential for the optimal function of numerous enzymes that are involved in mitochondrial energy metabolism (Wikipedia). Cardiolipin biosynthesis occurs mainly in the mitochondria, but there also exists an alternative synthesis route for CDP-diacylglycerol that takes place in the endoplasmic reticulum. This second route may supplement this pathway. All membrane-localized enzymes are coloured dark green in the image. First, dihydroxyacetone phosphate (or glycerone phosphate) from glycolysis is used by the cytosolic enzyme glycerol-3-phosphate dehydrogenase [NAD(+)] to synthesize sn-glycerol 3-phosphate. Second, the mitochondrial outer membrane enzyme glycerol-3-phosphate acyltransferase esterifies an acyl-group to the sn-1 position of sn-glycerol 3-phosphate to form 1-acyl-sn-glycerol 3-phosphate (lysophosphatidic acid or LPA). Third, the enzyme 1-acyl-sn-glycerol-3-phosphate acyltransferase converts LPA into phosphatidic acid (PA or 1,2-diacyl-sn-glycerol 3-phosphate) by esterifying an acyl-group to the sn-2 position of the glycerol backbone. PA is then transferred to the inner mitochondrial membrane to continue cardiolipin synthesis. Fourth, magnesium-dependent phosphatidate cytidylyltransferase catalyzes the conversion of PA into CDP-diacylglycerol. Fifth, CDP-diacylglycerol--glycerol-3-phosphate 3-phosphatidyltransferase synthesizes phosphatidylglycerophosphate (PGP). Sixth, phosphatidylglycerophosphatase and protein-tyrosine phosphatase dephosphorylates PGP to form phosphatidylglycerol (PG). Last, cardiolipin synthase catalyzes the synthesis of cardiolipin by transferring a phosphatidyl group from a second CDP-diacylglycerol to PG. It requires a divalent metal cation cofactor.

## Reactions among these elements
1. Dihydroxyacetone phosphate + NADH => Glycerol 3-phosphate + NAD; catalysed by Glycerol-3-phosphate dehydrogenase [NAD(+)], cytoplasmic (GPD1)
2. CDP-DG(20:5(5Z,8Z,11Z,14Z,17Z)/20:5(5Z,8Z,11Z,14Z,17Z)) + Glycerol 3-phosphate => PGP(20:5(5Z,8Z,11Z,14Z,17Z)/20:5(5Z,8Z,11Z,14Z,17Z)) + Cytidine monophosphate; catalysed by CDP-diacylglycerol--glycerol-3-phosphate 3-phosphatidyltransferase, mitochondrial
3. Eicosapentaenoyl-CoA + Glycerol 3-phosphate => Coenzyme A + LysoPA(20:5(5Z,8Z,11Z,14Z,17Z)/0:0); catalysed by Glycerol-3-phosphate acyltransferase (GPAM)
4. LysoPA(20:5(5Z,8Z,11Z,14Z,17Z)/0:0) + Eicosapentaenoyl-CoA => Coenzyme A + PA(20:5(5Z,8Z,11Z,14Z,17Z)/20:5(5Z,8Z,11Z,14Z,17Z)); catalysed by 1-Acyl-sn-glycerol-3-phosphate acyltransferase epsilon

## Proteins
Glycerol-3-phosphate dehydrogenase [NAD(+)], cytoplasmic (GPD1, P21695); 1-Acyl-sn-glycerol-3-phosphate acyltransferase epsilon (AGPAT5, Q9NUQ2); Phosphatidate cytidylyltransferase 2 (CDS2, O95674); CDP-diacylglycerol--glycerol-3-phosphate 3-phosphatidyltransferase, mitochondrial (PGS1, Q32NB8); Phosphatidylglycerophosphatase and protein-tyrosine phosphatase 1 (PTPMT1, Q8WUK0); Cardiolipin synthase (CRLS1, Q9UJA2); Glycerol-3-phosphate acyltransferase

## Genes in the diagram
GPAM

## Metabolites
CDP-DG(16:1(9Z)/20:4(5Z,8Z,11Z,14Z)); CDP-DG(20:5(5Z,8Z,11Z,14Z,17Z)/20:5(5Z,8Z,11Z,14Z,17Z)); Coenzyme A; Cytidine monophosphate; Cytidine triphosphate; Dihydroxyacetone phosphate; Eicosapentaenoyl-CoA; Glycerol 3-phosphate; Hydrogen Ion; LysoPA(20:5(5Z,8Z,11Z,14Z,17Z)/0:0); NAD; NADH; PA(20:5(5Z,8Z,11Z,14Z,17Z)/20:5(5Z,8Z,11Z,14Z,17Z)); PG(16:0/16:0); PGP(20:5(5Z,8Z,11Z,14Z,17Z)/20:5(5Z,8Z,11Z,14Z,17Z)); Phosphate; Pyrophosphate; Water

## References
PMID 16678169, PMID 21173190, PMID 22409430, PMID 18238778, PMID 16460752, PMID 24549054, PMID 7772607, PMID 14702039, PMID 17974005